One subsystem of Leptolyngbya_sp.O-77 (paromita98/RECONSTRUCTION-OF-GENOME-SCALE-METABOLIC-MODEL), a genome-scale metabolic model of an organism or community that the file does not name: 14 reactions and 6 genes.

reaction | equation | compartment | EC | gene rule | PMID
L-Tryptophan:2-oxoglutarate aminotransferase | 2-Oxoglutarate + L-Tryptophan ⇌ L-Glutamate + Indolepyruvate | cytosol | 2.6.1.1, 2.6.1.57, 2.6.1.27 | NZ_AP017367_1_1030362_1029211 | -
5-Hydroxy-L-tryptophan:2-oxoglutarate aminotransferase | 2-Oxoglutarate + 5-Hydroxy-L-tryptophan ⇌ L-Glutamate + 5-Hydroxyindolepyruvate | cytosol | 2.6.1.1, 2.6.1.57, 2.6.1.27 | NZ_AP017367_1_1030362_1029211 | -
Indolelactate:NAD+ oxidoreductase | NAD + Indolelactate ⇌ H+ + NADH + Indolepyruvate | cytosol | 1.1.1.110, 1.1.1.222 | NZ_AP017367_1_1504691_1503699 | -
4-hydroxybenzaldehyde:NAD+ oxidoreductase | H2O + NAD + p-Hydroxybenzaldehyde ⇌ 2 H+ + NADH + 4-Hydroxybenzoate | cytosol | 1.2.1.28 | NZ_AP017367_1_2937647_2939080 or NZ_AP017367_1_3377048_3378463 or NZ_AP017367_1_3406046_3404757 or NZ_AP017367_1_834829_833447 | -
Phenyllactate:NAD+ oxidoreductase | NAD + PLCT ⇌ H+ + NADH + Phenylpyruvate | cytosol | 1.1.1.110, 1.1.1.222 | NZ_AP017367_1_1504691_1503699 | -
Phenyllactate:NADP+ oxidoreductase | NADP + PLCT ⇌ H+ + NADPH + Phenylpyruvate | cytosol | 1.1.1.110, 1.1.1.222 | NZ_AP017367_1_1504691_1503699 | -
4-hydroxyphenyllactate:NAD+ oxidoreductase | NAD + HPL ⇌ H+ + NADH + p-hydroxyphenylpyruvate | cytosol | 1.1.1.110, 1.1.1.222 | NZ_AP017367_1_1504691_1503699 | -
(R)-3-(4-hydroxyphenyl)lactate:NAD+ 2-oxidoreductase | NAD + (R)-3-(4-Hydroxyphenyl)lactate ⇌ H+ + NADH + p-hydroxyphenylpyruvate | cytosol | 1.1.1.110, 1.1.1.222 | NZ_AP017367_1_1504691_1503699 | -
4-Hydroxyphenyllactate:NADP+ oxidoreductase | NADP + HPL ⇌ H+ + NADPH + p-hydroxyphenylpyruvate | cytosol | 1.1.1.110, 1.1.1.222 | NZ_AP017367_1_1504691_1503699 | -
(R)-3-(4-hydroxyphenyl)lactate:NADP+ 2-oxidoreductase | NADP + (R)-3-(4-Hydroxyphenyl)lactate ⇌ H+ + NADPH + p-hydroxyphenylpyruvate | cytosol | 1.1.1.110, 1.1.1.222 | NZ_AP017367_1_1504691_1503699 | -
3-hydroxybenzaldehyde:NAD+ oxidoreductase | H2O + NAD + 3-Hydroxybenzaldehyde ⇌ 2 H+ + NADH + 3-Hydroxybenzoate | cytosol | 1.2.1.28 | NZ_AP017367_1_2937647_2939080 or NZ_AP017367_1_3377048_3378463 or NZ_AP017367_1_3406046_3404757 or NZ_AP017367_1_834829_833447 | -
(E)-cinnamoyl-CoA:(R)-phenyllactate CoA-transferase | H+ + PLCT + Cinnamoyl-CoA → (E)-Cinnamate + (R)-Phenyllactyl-CoA | cytosol | 2.8.3.17 | - | -
3-(aryl)acryloyl-CoA:(R)-3-(aryl)lactate CoA-transferase | Indolelactate + (E)-3-(indol-3-yl)acryloyl-CoA ⇌ (R)-3-(indol-3-yl)lactoyl-CoA + (2E)-3-(1H-indol-3-yl)prop-2-enoate | cytosol | 2.8.3.17 | - | -
3-(aryl)acryloyl-CoA:(R)-3-(aryl)lactate CoA-transferase | (R)-3-(4-Hydroxyphenyl)lactate + 4-Coumaroyl-CoA ⇌ 4-Coumarate + (2R)-2-hydroxy-3-(4-hydroxyphenyl)propanoyl-CoA | cytosol | 2.8.3.17 | - | -

Genes: NZ_AP017367_1_1030362_1029211, NZ_AP017367_1_2937647_2939080, NZ_AP017367_1_3377048_3378463, NZ_AP017367_1_3406046_3404757, NZ_AP017367_1_834829_833447, NZ_AP017367_1_1504691_1503699

Subsystem: 4-hydroxybenzoate biosynthesis I (eukaryotes)